Lahtvee2016 - Automatically generated model for S. cerevisiae - osmo400_1 (BioModels MODEL1511100012): Cytosolic fatty acid synthesis
Organism: Saccharomyces cerevisiae
40 reactions.

- ATP + acetyl-CoA + CO2 + H2O ⇌ ADP + malonyl-CoA + phosphate in the cytosol. Acetyl-CoA carboxylase (EC 6.4.1.2), no gene assigned.
- malonyl-CoA + acyl-carrier protein ⇌ CoA + malonyl-[acp] in the cytosol. [Acyl-carrier-protein] malonyltransferase (EC 2.3.1.39), no gene assigned.
- acetyl-[acp] + malonyl-[acp] → CO2 + acetoacetyl-[acp] + acyl-carrier protein in the cytosol. 3-oxoacyl-[acyl-carrier-protein] synthase (EC 2.3.1.41), no gene assigned.
- NADPH + acetoacetyl-[acp] ⇌ NADP(+) + (R)-3-hydroxybutanoyl-[acp] in the cytosol. 3-oxoacyl-[acyl-carrier-protein] reductase (EC 1.1.1.100), no gene assigned.
- (R)-3-hydroxybutanoyl-[acp] → H2O + trans-but-2-enoyl-[acp] in the cytosol. 3-hydroxyacyl-[acyl-carrier-protein] dehydrase (EC 4.2.1.61), no gene assigned.
- NADPH + trans-but-2-enoyl-[acp] ⇌ NADP(+) + butyryl-[acp] in the cytosol. Enoyl-[acyl-carrier-protein] reductase [NADH] (EC 1.3.1.9), no gene assigned.
- NADPH + trans-hex-2-enoyl-[acp] ⇌ NADP(+) + hexanoyl-[acp] in the cytosol. Enoyl-[acyl-carrier-protein] reductase [NADH] (EC 1.3.1.9), no gene assigned.
- NADPH + trans-oct-2-enoyl-[acp] ⇌ NADP(+) + octanoyl-[acp] in the cytosol. Enoyl-[acyl-carrier-protein] reductase [NADH] (EC 1.3.1.9), no gene assigned.
- NADPH + trans-dec-2-enoyl-[acp] ⇌ NADP(+) + decanoyl-[acp] in the cytosol. Enoyl-[acyl-carrier-protein] reductase [NADH] (EC 1.3.1.9), no gene assigned.
- NADPH + trans-dodec-2-enoyl-[acp] ⇌ NADP(+) + dodecanoyl-[acp] in the cytosol. Enoyl-[acyl-carrier-protein] reductase [NADH] (EC 1.3.1.9), no gene assigned.
- NADPH + trans-tetradec-2-enoyl-[acp] ⇌ NADP(+) + tetradecanoyl-[acp] in the cytosol. Enoyl-[acyl-carrier-protein] reductase [NADH] (EC 1.3.1.9), no gene assigned.
- NADPH + trans-octadec-2-enoyl-[acp] ⇌ NADP(+) + stearoyl-[acp] in the cytosol. Enoyl-[acyl-carrier-protein] reductase [NADH] (EC 1.3.1.9), no gene assigned.
- NADPH + 3-oxohexanoyl-[acp] ⇌ NADP(+) + (R)-3-hydroxyhexanoyl-[acp] in the cytosol. 3-oxoacyl-[acyl-carrier-protein] reductase (EC 1.1.1.100), no gene assigned.
- (R)-3-hydroxyhexanoyl-[acp] → H2O + trans-hex-2-enoyl-[acp] in the cytosol. 3-hydroxyacyl-[acyl-carrier-protein] dehydrase (EC 4.2.1.61), no gene assigned.
- NADPH + 3-oxooctanoyl-[acp] ⇌ NADP(+) + (R)-3-hydroxyoctanoyl-[acp] in the cytosol. 3-oxoacyl-[acyl-carrier-protein] reductase (EC 1.1.1.100), no gene assigned.
- (R)-3-hydroxyoctanoyl-[acp] → H2O + trans-oct-2-enoyl-[acp] in the cytosol. 3-hydroxyacyl-[acyl-carrier-protein] dehydrase (EC 4.2.1.61), no gene assigned.
- NADPH + 3-oxodecanoyl-[acp] ⇌ NADP(+) + (R)-3-hydroxydecanoyl-[acp] in the cytosol. 3-oxoacyl-[acyl-carrier-protein] reductase (EC 1.1.1.100), no gene assigned.
- (R)-3-hydroxydecanoyl-[acp] → H2O + trans-dec-2-enoyl-[acp] in the cytosol. 3-hydroxyacyl-[acyl-carrier-protein] dehydrase (EC 4.2.1.61), no gene assigned.
- NADPH + 3-oxododecanoyl-[acp] ⇌ NADP(+) + (R)-3-hydroxydodecanoyl-[acp] in the cytosol. 3-oxoacyl-[acyl-carrier-protein] reductase (EC 1.1.1.100), no gene assigned.
- (R)-3-hydroxydodecanoyl-[acp] → H2O + trans-dodec-2-enoyl-[acp] in the cytosol. 3-hydroxyacyl-[acyl-carrier-protein] dehydrase (EC 4.2.1.61), no gene assigned.
- NADPH + 3-oxotetradecanoyl-[acp] ⇌ NADP(+) + (R)-3-hydroxytetradecanoyl-[acp] in the cytosol. 3-oxoacyl-[acyl-carrier-protein] reductase (EC 1.1.1.100), no gene assigned.
- (R)-3-hydroxytetradecanoyl-[acp] → H2O + trans-tetradec-2-enoyl-[acp] in the cytosol. 3-hydroxyacyl-[acyl-carrier-protein] dehydrase (EC 4.2.1.61), no gene assigned.
- NADPH + 3-oxostearoyl-[acp] ⇌ NADP(+) + 3-hydroxyoctadecanoyl-[acp] in the cytosol. 3-oxoacyl-[acyl-carrier-protein] reductase (EC 1.1.1.100), no gene assigned.
- 3-hydroxyoctadecanoyl-[acp] → H2O + trans-octadec-2-enoyl-[acp] in the cytosol. 3-hydroxyacyl-[acyl-carrier-protein] dehydrase (EC 4.2.1.61), no gene assigned.
- CoA + stearoyl-[acp] ⇌ octadecanoyl-CoA + acyl-carrier protein in the cytosol. [Acyl-carrier-protein] acetyltransferase (EC 2.3.1.38), no gene assigned.
- CoA + decanoyl-[acp] ⇌ decanoyl-CoA + acyl-carrier protein in the cytosol. [Acyl-carrier-protein] acetyltransferase (EC 2.3.1.38), no gene assigned.
- CoA + dodecanoyl-[acp] ⇌ lauroyl-CoA + acyl-carrier protein in the cytosol. [Acyl-carrier-protein] acetyltransferase (EC 2.3.1.38), no gene assigned.
- CoA + tetradecanoyl-[acp] ⇌ myristoyl-CoA + acyl-carrier protein in the cytosol. [Acyl-carrier-protein] acetyltransferase (EC 2.3.1.38), no gene assigned.
- CoA + hexadecanoyl-[acp] ⇌ palmitoyl-CoA + acyl-carrier protein in the cytosol. [Acyl-carrier-protein] acetyltransferase (EC 2.3.1.38), no gene assigned.
- acetyl-CoA + acyl-carrier protein ⇌ CoA + acetyl-[acp] in the cytosol. [Acyl-carrier-protein] acetyltransferase (EC 2.3.1.38), no gene assigned.
- H2O + stearoyl-[acp] → stearic acid + acyl-carrier protein in the cytosol. Acyl-[acyl-carrier-protein] hydrolase (EC 3.1.2.14), no gene assigned.
- H2O + tetradecanoyl-[acp] → myristic acid + acyl-carrier protein in the cytosol. Acyl-[acyl-carrier-protein] hydrolase (EC 3.1.2.14), no gene assigned.
- H2O + dodecanoyl-[acp] → lauric acid + acyl-carrier protein in the cytosol. Acyl-[acyl-carrier-protein] hydrolase (EC 3.1.2.14), no gene assigned.
- dodecanoyl-[acp] + malonyl-[acp] → CO2 + 3-oxotetradecanoyl-[acp] + acyl-carrier protein in the cytosol. 3-oxoacyl-[acyl-carrier-protein] synthase (EC 2.3.1.41), no gene assigned.
- decanoyl-[acp] + malonyl-[acp] → CO2 + 3-oxododecanoyl-[acp] + acyl-carrier protein in the cytosol. 3-oxoacyl-[acyl-carrier-protein] synthase (EC 2.3.1.41), no gene assigned.
- malonyl-[acp] + octanoyl-[acp] → CO2 + 3-oxodecanoyl-[acp] + acyl-carrier protein in the cytosol. 3-oxoacyl-[acyl-carrier-protein] synthase (EC 2.3.1.41), no gene assigned.
- malonyl-[acp] + hexanoyl-[acp] → CO2 + 3-oxooctanoyl-[acp] + acyl-carrier protein in the cytosol. 3-oxoacyl-[acyl-carrier-protein] synthase (EC 2.3.1.41), no gene assigned.
- malonyl-[acp] + butyryl-[acp] → CO2 + 3-oxohexanoyl-[acp] + acyl-carrier protein in the cytosol. 3-oxoacyl-[acyl-carrier-protein] synthase (EC 2.3.1.41), no gene assigned.
- hexadecanoyl-[acp] + malonyl-[acp] → CO2 + 3-oxostearoyl-[acp] + acyl-carrier protein in the cytosol. 3-oxoacyl-[acyl-carrier-protein] synthase (EC 2.3.1.41), no gene assigned.
- H2O + hexadecanoyl-[acp] → palmitic acid + acyl-carrier protein in the cytosol. Acyl-[acyl-carrier-protein] hydrolase (EC 3.1.2.14), no gene assigned.